One subsystem of AGORA2 Cutibacterium acnes HL005PA4, a genome-scale metabolic model of Cutibacterium acnes HL005PA4, version 2.01: 462 reactions and 114 genes (part 3 of 3).

- Metronidazole [cytosol] -> Metronidazole [extracellular space]. beta-glucuronidase reaction product export Metronidazole, no gene assigned.
- H+ [cytosol] + Nicotinate [cytosol] <-> H+ [extracellular space] + Nicotinate [extracellular space]. Nicotinic acid transport by proton symport reversible, no gene assigned.
- H+ [extracellular space] + Sodium [cytosol] <-> H+ [cytosol] + Sodium [extracellular space]. Sodium Proton Antiporter (H:Na Is 1:1), encoded by HMPREF9597_RS07780. MetaNetX MNXR101803.
- Ammonium [extracellular space] <-> Ammonium [cytosol]. Transport of Ammonium ion (EC 3.2.1.18), no gene assigned. MetaNetX MNXR82602.
- Nitrite [cytosol] + Nitrate [extracellular space] -> Nitrite [extracellular space] + Nitrate [cytosol]. nitrate transport in via nitrite antiport, encoded by 765099.3.981_11.peg.
- Nisoldipine (M5) Glucuronide [extracellular space] -> Nisoldipine (M5) Glucuronide [cytosol]. transport of D-Glucuronate Nisoldipine (M5) Glucuronide, encoded by 765099.3.441_58.peg.
- Nisoldipine (M5) [cytosol] -> Nisoldipine (M5) [extracellular space]. beta-glucuronidase reaction product export Nisoldipine (M5), no gene assigned.
- Norverapamil Glucuronide [extracellular space] -> Norverapamil Glucuronide [cytosol]. transport of D-Glucuronate Norverapamil Glucuronide, encoded by 765099.3.441_58.peg.
- Norverapamil [cytosol] -> Norverapamil [extracellular space]. beta-glucuronidase reaction product export Norverapamil, no gene assigned.
- N-Hydroxylated Phenacetin Glucuronide [extracellular space] -> N-Hydroxylated Phenacetin Glucuronide [cytosol]. transport of D-Glucuronate N-Hydroxylated Phenacetin Glucuronide, encoded by 765099.3.441_58.peg.
- N-Hydroxylated Phenacetin [cytosol] -> N-Hydroxylated Phenacetin [extracellular space]. beta-glucuronidase reaction product export N-Hydroxylated Phenacetin, no gene assigned.
- O2 [extracellular space] -> O2 [cytosol]. O2 transport in via diffusion, no gene assigned.
- O-Desmethylepigalantamine Glucuronide [extracellular space] -> O-Desmethylepigalantamine Glucuronide [cytosol]. transport of D-Glucuronate O-Desmethylepigalantamine Glucuronide, encoded by 765099.3.441_58.peg.
- O-Desmethylepigalantamine [cytosol] -> O-Desmethylepigalantamine [extracellular space]. beta-glucuronidase reaction product export O-Desmethylepigalantamine, no gene assigned.
- O-Desmethylgalantamine Glucuronide [extracellular space] -> O-Desmethylgalantamine Glucuronide [cytosol]. transport of D-Glucuronate O-Desmethylgalantamine Glucuronide, encoded by 765099.3.441_58.peg.
- O-Desmethylgalantamine [cytosol] -> O-Desmethylgalantamine [extracellular space]. beta-glucuronidase reaction product export O-Desmethylgalantamine, no gene assigned.
- Etravarine Monohydroxylated Glucuronide (M7) [extracellular space] -> Etravarine Monohydroxylated Glucuronide (M7) [cytosol]. transport of D-Glucuronate Etravarine Monohydroxylated Glucuronide (M7), encoded by 765099.3.441_58.peg.
- Etravarine Monohydroxylated (M1, M2, M3) [cytosol] -> Etravarine Monohydroxylated (M1, M2, M3) [extracellular space]. beta-glucuronidase reaction product export Etravarine Monohydroxylated (M1  M2  M3), no gene assigned.
- Phenobarbital O-Glucuronide [extracellular space] -> Phenobarbital O-Glucuronide [cytosol]. transport of D-Glucuronate Phenobarbital O-Glucuronide, encoded by 765099.3.441_58.peg.
- P-Hydroxyphenobarbital [cytosol] -> P-Hydroxyphenobarbital [extracellular space]. beta-glucuronidase reaction product export P-Hydroxyphenobarbital, no gene assigned.
- oxalate(2-) [cytosol] -> oxalate(2-) [extracellular space]. Oxalate secretion by diffusion, no gene assigned.
- ATP [cytosol] + H2O [cytosol] + Lead [cytosol] -> ADP [cytosol] + H+ [cytosol] + Lead [extracellular space] + phosphate [cytosol]. Lead (Pb+2) ABC transporter, encoded by HMPREF9597_RS10685 or HMPREF9597_RS03400. MetaNetX MNXR94339.
- H+ [extracellular space] + L-phenylalanine [extracellular space] <-> H+ [cytosol] + L-phenylalanine [cytosol]. L-phenylalanine reversible transport via proton symport, encoded by 765099.3.1267_17.peg or 765099.3.330_17.peg. MetaNetX MNXR29122.
- 3-(3-Hydroxyphenyl)Propionate Glucuronide [extracellular space] -> 3-(3-Hydroxyphenyl)Propionate Glucuronide [cytosol]. transport of D-Glucuronate 3-(3-hydroxyphenyl)propionate glucuronide, encoded by 765099.3.441_58.peg.
- p-hydroxyphenylpropionic acid [cytosol] -> p-hydroxyphenylpropionic acid [extracellular space]. beta-glucuronidase reaction product export 3-(3-hydroxyphenyl)propionate, no gene assigned.
- Phenacetin Glucuronide [extracellular space] -> Phenacetin Glucuronide [cytosol]. transport of D-Glucuronate Phenacetin Glucuronide, encoded by 765099.3.441_58.peg.
- Pimelate [extracellular space] <-> Pimelate [cytosol]. pimelate transport via diffusion, reversible, no gene assigned.
- ATP [cytosol] + H2O [cytosol] + phosphate [extracellular space] -> ADP [cytosol] + H+ [cytosol] + 2 phosphate [cytosol]. phosphate transport via ABC system (EC 3.6.3.27), encoded by HMPREF9597_RS07290 and HMPREF9597_RS07275 and HMPREF9597_RS07280 and HMPREF9597_RS07285. MetaNetX MNXR4293.
- H+ [extracellular space] + phosphate [extracellular space] <-> H+ [cytosol] + phosphate [cytosol]. Transport of Orthophosphate (EC 3.2.1.18), encoded by HMPREF9597_RS09540. MetaNetX MNXR4295.
- Sodium [extracellular space] + (R)-Pantothenate [extracellular space] -> Sodium [cytosol] + (R)-Pantothenate [cytosol]. Pantothenate sodium symporter, no gene assigned. MetaNetX MNXR103054.
- H+ [cytosol] + Propionate [cytosol] <-> H+ [extracellular space] + Propionate [extracellular space]. Propionate transport via proton symport reversible, no gene assigned.
- Diphosphate [cytosol] -> Diphosphate [extracellular space]. Diphosphate exporter, encoded by HMPREF9597_RS09540.
- Probenecid Acyl Beta-D-Glucuronide [extracellular space] -> Probenecid Acyl Beta-D-Glucuronide [cytosol]. transport of D-Glucuronate Probenecid Acyl Beta-D-Glucuronide, encoded by 765099.3.441_58.peg.
- Probenecid [cytosol] -> Probenecid [extracellular space]. beta-glucuronidase reaction product export Probenecid, no gene assigned.
- Prontosil Glucuronide [extracellular space] -> Prontosil Glucuronide [cytosol]. transport of D-Glucuronate Prontosil Glucuronide, encoded by 765099.3.441_58.peg.
- Prontosil [cytosol] -> Prontosil [extracellular space]. beta-glucuronidase reaction product export Prontosil, no gene assigned.
- Propranolol Glucuronide [extracellular space] -> Propranolol Glucuronide [cytosol]. transport of D-Glucuronate Propranolol Glucuronide, encoded by 765099.3.441_58.peg.
- Propranolol [cytosol] -> Propranolol [extracellular space]. beta-glucuronidase reaction product export Propranolol, no gene assigned.
- ATP [cytosol] + H2O [cytosol] + L-proline [extracellular space] -> ADP [cytosol] + H+ [cytosol] + phosphate [cytosol] + L-proline [cytosol]. L-proline transport via ABC system, encoded by (HMPREF9597_RS06985 or HMPREF9597_RS01605) or HMPREF9597_RS07000. MetaNetX MNXR4453.
- Paroxetine Mii Glucuronide [extracellular space] -> Paroxetine Mii Glucuronide [cytosol]. transport of D-Glucuronate Paroxetine Mii Glucuronide, encoded by 765099.3.441_58.peg.
- Paroxetine Mii [cytosol] -> Paroxetine Mii [extracellular space]. beta-glucuronidase reaction product export Paroxetine Mii, no gene assigned.
- Paroxetine Mi Glucuronide [extracellular space] -> Paroxetine Mi Glucuronide [cytosol]. transport of D-Glucuronate Paroxetine Mi Glucuronide, encoded by 765099.3.441_58.peg.
- Paroxetine Mi [cytosol] -> Paroxetine Mi [extracellular space]. beta-glucuronidase reaction product export Paroxetine Mi, no gene assigned.
- pitavastatin-glucuronide [extracellular space] -> pitavastatin-glucuronide [cytosol]. transport of D-Glucuronate pitavastatin-glucuronide, encoded by 765099.3.441_58.peg.
- pitavastatin [cytosol] -> pitavastatin [extracellular space]. beta-glucuronidase reaction product export pitavastatin, no gene assigned.
- pravastatin glucuronide [extracellular space] -> pravastatin glucuronide [cytosol]. transport of D-Glucuronate pravastatin glucuronide, encoded by 765099.3.441_58.peg.
- pravastatin [cytosol] -> pravastatin [extracellular space]. beta-glucuronidase reaction product export pravastatin, no gene assigned.
- ATP [cytosol] + H2O [cytosol] + Pyridoxine [extracellular space] -> ADP [cytosol] + H+ [cytosol] + phosphate [cytosol] + Pyridoxine [cytosol]. Pyridoxine transport via ECF transporter, no gene assigned.
- Lactam N-Glucuronide Of R406 [extracellular space] -> Lactam N-Glucuronide Of R406 [cytosol]. transport of D-Glucuronate Lactam N-Glucuronide Of R406, encoded by 765099.3.441_58.peg.
- R406 [cytosol] -> R406 [extracellular space]. beta-glucuronidase reaction product export R406, no gene assigned.
- Glucuronide R529 [extracellular space] -> Glucuronide R529 [cytosol]. transport of D-Glucuronate Glucuronide R529, encoded by 765099.3.441_58.peg.
- R529 [cytosol] -> R529 [extracellular space]. beta-glucuronidase reaction product export R529, no gene assigned.
- regorafenib-N-ß-glucuronide [extracellular space] -> regorafenib-N-ß-glucuronide [cytosol]. Transport of regorafenib-glucuronide, encoded by 765099.3.441_58.peg.
- Regorafenib [cytosol] -> Regorafenib [extracellular space]. beta-glucuronidase reaction product export regorafenib, no gene assigned.
- Repaglinide Acyl-Beta-D-Glucuronide [extracellular space] -> Repaglinide Acyl-Beta-D-Glucuronide [cytosol]. transport of D-Glucuronate Repaglinide Acyl-Beta-D-Glucuronide, encoded by 765099.3.441_58.peg.
- Repaglinide [cytosol] -> Repaglinide [extracellular space]. beta-glucuronidase reaction product export Repaglinide, no gene assigned.
- SKF 104557 Carbamyl Glucuronide [extracellular space] -> SKF 104557 Carbamyl Glucuronide [cytosol]. transport of D-Glucuronate SKF 104557 Carbamyl Glucuronide, encoded by 765099.3.441_58.peg.
- SKF 104557 (N-Despropyl Ropinirole) [cytosol] -> SKF 104557 (N-Despropyl Ropinirole) [extracellular space]. beta-glucuronidase reaction product export SKF 104557  (N-Despropyl Ropinirole), no gene assigned.
- SKF 96990 Glucuronide [extracellular space] -> SKF 96990 Glucuronide [cytosol]. transport of D-Glucuronate SKF 96990 Glucuronide, encoded by 765099.3.441_58.peg.
- SKF 96990 [cytosol] -> SKF 96990 [extracellular space]. beta-glucuronidase reaction product export SKF 96990, no gene assigned.
- SKF 89124 Glucuronide [extracellular space] -> SKF 89124 Glucuronide [cytosol]. transport of D-Glucuronate SKF 89124 Glucuronide, encoded by 765099.3.441_58.peg.
- Hydroxy Ropinirole [cytosol] -> Hydroxy Ropinirole [extracellular space]. beta-glucuronidase reaction product export Hydroxy Ropinirole, no gene assigned.
- rosuvastatin-glucuronide [extracellular space] -> rosuvastatin-glucuronide [cytosol]. transport of D-Glucuronate rosuvastatin-glucuronide, encoded by 765099.3.441_58.peg.
- rosuvastatin [cytosol] -> rosuvastatin [extracellular space]. beta-glucuronidase reaction product export rosuvastatin, no gene assigned.
- R-6-Hydroxywarfarin Glucuronate [extracellular space] -> R-6-Hydroxywarfarin Glucuronate [cytosol]. transport of D-Glucuronate R-6-Hydroxywarfarin Glucuronate, encoded by 765099.3.441_58.peg.
- R-6-Hydroxywarfarin [cytosol] -> R-6-Hydroxywarfarin [extracellular space]. beta-glucuronidase reaction product export R-6-Hydroxywarfarin, no gene assigned.
- R-7-Hydroxy Warfarin Glucuronate [extracellular space] -> R-7-Hydroxy Warfarin Glucuronate [cytosol]. transport of D-Glucuronate R-7-Hydroxy Warfarin Glucuronate, encoded by 765099.3.441_58.peg.
- R-7-Hydroxywarfarin [cytosol] -> R-7-Hydroxywarfarin [extracellular space]. beta-glucuronidase reaction product export R-7-Hydroxywarfarin, no gene assigned.
- R-8-Hydroxywarfarin Glucuronate [extracellular space] -> R-8-Hydroxywarfarin Glucuronate [cytosol]. transport of D-Glucuronate R-8-Hydroxywarfarin Glucuronate, encoded by 765099.3.441_58.peg.
- R-8-Hydroxywarfarin [cytosol] -> R-8-Hydroxywarfarin [extracellular space]. beta-glucuronidase reaction product export R-8-Hydroxywarfarin, no gene assigned.
- Phosphoenolpyruvate [cytosol] + Salicin [extracellular space] -> Pyruvate [cytosol] + Salicin 6-phosphate [cytosol]. salicin transport via PEP:Pyr PTS, encoded by unknown gene and HMPREF9597_RS07225 and HMPREF9597_RS05345 and HMPREF9597_RS05345 and HMPREF9597_RS05345. MetaNetX MNXR55898.
- Phosphoenolpyruvate [cytosol] + D-glucitol [extracellular space] -> Pyruvate [cytosol] + D-Sorbitol 6-phosphate [cytosol]. D sorbitol transport via PEPPyr PTS, encoded by HMPREF9597_RS01635 and (HMPREF9597_RS01645 or HMPREF9597_RS07205) and unknown gene and HMPREF9597_RS01640 and HMPREF9597_RS07225. MetaNetX MNXR4785.
- Sb-611855 (Intermediate Of M3) [cytosol] -> Sb-611855 (Intermediate Of M3) [extracellular space]. beta-glucuronidase reaction product export Sb-611855 (Intermediate Of M3), no gene assigned.
- Sb_Y (Intermediate Of M4) [cytosol] -> Sb_Y (Intermediate Of M4) [extracellular space]. beta-glucuronidase reaction product export Sb_Y (Intermediate Of M4), no gene assigned.
- SCH 488128 [extracellular space] -> SCH 488128 [cytosol]. transport of D-Glucuronate SCH 488128, encoded by 765099.3.441_58.peg.
- SCH 57871 Glucuronide [extracellular space] -> SCH 57871 Glucuronide [cytosol]. transport of D-Glucuronate SCH 57871 Glucuronide, encoded by 765099.3.441_58.peg.
- SCH 57871 [cytosol] -> SCH 57871 [extracellular space]. beta-glucuronidase reaction product export SCH 57871, no gene assigned.
- Nw 1689 Acyl Glucuronide [extracellular space] -> Nw 1689 Acyl Glucuronide [cytosol]. transport of D-Glucuronate Nw 1689 Acyl Glucuronide, encoded by 765099.3.441_58.peg.
- Nw 1689 (N-Dealkylated Safinamide) [cytosol] -> Nw 1689 (N-Dealkylated Safinamide) [extracellular space]. beta-glucuronidase reaction product export Nw 1689 (N-Dealkylated Safinamide), no gene assigned.
- Sulfathiazole Glucuronide [extracellular space] -> Sulfathiazole Glucuronide [cytosol]. transport of D-Glucuronate Sulfathiazole Glucuronide, encoded by 765099.3.441_58.peg.
- Sulfathiazole [cytosol] -> Sulfathiazole [extracellular space]. beta-glucuronidase reaction product export Sulfathiazole, no gene assigned.
- simvastatin-acyl-glucuronide [extracellular space] -> simvastatin-acyl-glucuronide [cytosol]. transport of D-Glucuronate simvastatin-acyl-glucuronide, encoded by 765099.3.441_58.peg.
- 2-Sulfamoylacetylphenol Glucuronide [extracellular space] -> 2-Sulfamoylacetylphenol Glucuronide [cytosol]. transport of D-Glucuronate 2-Sulfamoylacetylphenol Glucuronide, encoded by 765099.3.441_58.peg.
- 2-Sulfamoylacetylphenol [cytosol] -> 2-Sulfamoylacetylphenol [extracellular space]. beta-glucuronidase reaction product export 2-Sulfamoylacetylphenol, no gene assigned.
- simvastatin dihydroxy acid form [cytosol] -> simvastatin dihydroxy acid form [extracellular space]. beta-glucuronidase reaction product export simvastatin dihydroxy acid form, no gene assigned.
- SN38 glucuronide [extracellular space] -> SN38 glucuronide [cytosol]. transport of D-Glucuronate SN38 glucuronide, encoded by 765099.3.441_58.peg.
- SN-38 [cytosol] -> SN-38 [extracellular space]. beta-glucuronidase reaction product export SN-38 (active metabolite of irinotecan), no gene assigned.
- H+ [extracellular space] + sulfate [extracellular space] <-> H+ [cytosol] + sulfate [cytosol]. sulfate transport in via proton symport, no gene assigned. MetaNetX MNXR4870.
- ATP [cytosol] + H2O [cytosol] + Spermidine [extracellular space] -> ADP [cytosol] + H+ [cytosol] + phosphate [cytosol] + Spermidine [cytosol]. spermidine transport via ABC system (EC 3.6.3.31), no gene assigned. MetaNetX MNXR29075.
- Sulfinpyrazone Glucuronide [extracellular space] -> Sulfinpyrazone Glucuronide [cytosol]. transport of D-Glucuronate Sulfinpyrazone Glucuronide, encoded by 765099.3.441_58.peg.
- Sulfinpyrazone Sulfone Glucuronide [extracellular space] -> Sulfinpyrazone Sulfone Glucuronide [cytosol]. transport of D-Glucuronate Sulfinpyrazone Sulfone Glucuronide, encoded by 765099.3.441_58.peg.
- Sulfinpyrazone Sulfone [cytosol] -> Sulfinpyrazone Sulfone [extracellular space]. beta-glucuronidase reaction product export Sulfinpyrazone Sulfone, no gene assigned.
- Sulfinpyrazone [cytosol] -> Sulfinpyrazone [extracellular space]. beta-glucuronidase reaction product export Sulfinpyrazone, no gene assigned.
- Sitagliptin M3 (Ether Glucuronide Conjugate Of A Hydroxylated Derivative) [extracellular space] -> Sitagliptin M3 (Ether Glucuronide Conjugate Of A Hydroxylated Derivative) [cytosol]. transport of D-Glucuronate Sitagliptin M3 (Ether Glucuronide Conjugate Of A Hydroxylated Derivative), encoded by 765099.3.441_58.peg.
- Sitagliptin M4 (N-Carbomyl Glucuronide Conjugate) [extracellular space] -> Sitagliptin M4 (N-Carbomyl Glucuronide Conjugate) [cytosol]. transport of D-Glucuronate Sitagliptin M4 (N-Carbomyl Glucuronide Conjugate), encoded by 765099.3.441_58.peg.
- Sitagliptin [cytosol] -> Sitagliptin [extracellular space]. beta-glucuronidase reaction product export Sitagliptin, no gene assigned.
- H+ [extracellular space] + Succinate [extracellular space] <-> H+ [cytosol] + Succinate [cytosol]. succinate transport via proton symport, no gene assigned. MetaNetX MNXR4949.
- Phosphoenolpyruvate [cytosol] + Sucrose [extracellular space] -> Pyruvate [cytosol] + Sucrose 6-phosphate [cytosol]. sucrose transport via PEP:Pyr PTS (EC 2.7.1.69), encoded by unknown gene and HMPREF9597_RS07225 and unknown genes. MetaNetX MNXR4963.
- S-4-Hydroxywarfarin Glucuronate [extracellular space] -> S-4-Hydroxywarfarin Glucuronate [cytosol]. transport of D-Glucuronate S-4-Hydroxywarfarin Glucuronate, encoded by 765099.3.441_58.peg.
- S-4-Hydroxywarfarin [cytosol] -> S-4-Hydroxywarfarin [extracellular space]. beta-glucuronidase reaction product export S-4-Hydroxywarfarin, no gene assigned.
- S-6-Hydroxywarfarin Glucuronate [extracellular space] -> S-6-Hydroxywarfarin Glucuronate [cytosol]. transport of D-Glucuronate S-6-Hydroxywarfarin Glucuronate, encoded by 765099.3.441_58.peg.
- S-6-Hydroxywarfarin [cytosol] -> S-6-Hydroxywarfarin [extracellular space]. beta-glucuronidase reaction product export S-6-Hydroxywarfarin, no gene assigned.
- N-(2-Methyl-3-Chlorophenyl)-Anthranilic Acid [extracellular space] -> N-(2-Methyl-3-Chlorophenyl)-Anthranilic Acid [cytosol]. transport of D-Glucuronate N-(2-Methyl-3-Chlorophenyl)-Anthranilic Acid, encoded by 765099.3.441_58.peg.
- Troglitazone Glucuronide [extracellular space] -> Troglitazone Glucuronide [cytosol]. transport of D-Glucuronate Troglitazone Glucuronide, encoded by 765099.3.441_58.peg.
- Troglitazone [cytosol] -> Troglitazone [extracellular space]. beta-glucuronidase reaction product export Troglitazone, no gene assigned.
- H+ [cytosol] + Thiamin [extracellular space] <-> H+ [extracellular space] + Thiamin [cytosol]. Thiamine Transport in via Proton Antiport, encoded by HMPREF9597_RS10845. MetaNetX MNXR104829.
- thiomethyl-sulphoxide-conjugate-acetaminophen [cytosol] -> thiomethyl-sulphoxide-conjugate-acetaminophen [extracellular space]. beta-glucuronidase reaction product export thiomethyl-sulphoxide-conjugate-acetaminophen, no gene assigned.
- Tolfenamic Acid 1A [cytosol] -> Tolfenamic Acid 1A [extracellular space]. beta-glucuronidase reaction product export Tolfenamic Acid 1A, no gene assigned.
- Tolfenamic Acid 1B [cytosol] -> Tolfenamic Acid 1B [extracellular space]. beta-glucuronidase reaction product export Tolfenamic Acid 1B, no gene assigned.
- Tolfenamic Acid 1X [cytosol] -> Tolfenamic Acid 1X [extracellular space]. beta-glucuronidase reaction product export Tolfenamic Acid 1X, no gene assigned.
- Tolfenamic Acid 2A [cytosol] -> Tolfenamic Acid 2A [extracellular space]. beta-glucuronidase reaction product export Tolfenamic Acid 2A, no gene assigned.
- Tolfenamic Acid 2 [cytosol] -> Tolfenamic Acid 2 [extracellular space]. beta-glucuronidase reaction product export Tolfenamic Acid 2, no gene assigned.
- Tolfenamic Acid 3 [cytosol] -> Tolfenamic Acid 3 [extracellular space]. beta-glucuronidase reaction product export Tolfenamic Acid 3, no gene assigned.
- Tolfenamic Acid 4 [cytosol] -> Tolfenamic Acid 4 [extracellular space]. beta-glucuronidase reaction product export Tolfenamic Acid 4, no gene assigned.
- N-(2-Hydroxymethyl-3-Chlorophenyl)-Anthranilic Acid [extracellular space] -> N-(2-Hydroxymethyl-3-Chlorophenyl)-Anthranilic Acid [cytosol]. transport of D-Glucuronate N-(2-Hydroxymethyl-3-Chlorophenyl)-Anthranilic Acid, encoded by 765099.3.441_58.peg.
- N-(2-Hydroxymethyl-3-Chloro-4-Hydroxyphenyl)-Anthranilic Acid [extracellular space] -> N-(2-Hydroxymethyl-3-Chloro-4-Hydroxyphenyl)-Anthranilic Acid [cytosol]. transport of D-Glucuronate N-(2-Hydroxymethyl-3-Chloro-4-Hydroxyphenyl)-Anthranilic Acid, encoded by 765099.3.441_58.peg.
- N-(2-Formyl-3-Chlorophenyl) Anthranilic Acid [extracellular space] -> N-(2-Formyl-3-Chlorophenyl) Anthranilic Acid [cytosol]. transport of D-Glucuronate N-(2-Formyl-3-Chlorophenyl) Anthranilic Acid, encoded by 765099.3.441_58.peg.
- Tolfenamic Acid M4A [extracellular space] -> Tolfenamic Acid M4A [cytosol]. transport of D-Glucuronate Tolfenamic Acid M4A, encoded by 765099.3.441_58.peg.
- N-(2-Methyl-3- Chloro-4-Hydroxyphenyl)-Anthranilic Acid [extracellular space] -> N-(2-Methyl-3- Chloro-4-Hydroxyphenyl)-Anthranilic Acid [cytosol]. transport of D-Glucuronate N-(2-Methyl-3- Chloro-4-Hydroxyphenyl)-Anthranilic Acid, encoded by 765099.3.441_58.peg.
- Tolfenamic Acid M5A [extracellular space] -> Tolfenamic Acid M5A [cytosol]. transport of D-Glucuronate Tolfenamic Acid M5A, encoded by 765099.3.441_58.peg.
- Tolfenamic Acid M5B [extracellular space] -> Tolfenamic Acid M5B [cytosol]. transport of D-Glucuronate Tolfenamic Acid M5B, encoded by 765099.3.441_58.peg.
- N-(2-Carboxy-3-Chlorophenyl)-Anthranilic Acid [extracellular space] -> N-(2-Carboxy-3-Chlorophenyl)-Anthranilic Acid [cytosol]. transport of D-Glucuronate N-(2-Carboxy-3-Chlorophenyl)-Anthranilic Acid, encoded by 765099.3.441_58.peg.
- N-(2-Methyl-3-Chloro-4-Metoxyphenyl)-Anthranilic Acid [extracellular space] -> N-(2-Methyl-3-Chloro-4-Metoxyphenyl)-Anthranilic Acid [cytosol]. transport of D-Glucuronate N-(2-Methyl-3-Chloro-4-Metoxyphenyl)-Anthranilic Acid, encoded by 765099.3.441_58.peg.
- Tolfenamic Acid [cytosol] -> Tolfenamic Acid [extracellular space]. beta-glucuronidase reaction product export Tolfenamic Acid, no gene assigned.
- Telmisartan Glucuronide [extracellular space] -> Telmisartan Glucuronide [cytosol]. transport of D-Glucuronate Telmisartan Glucuronide, encoded by 765099.3.441_58.peg.
- Telmisartan [cytosol] -> Telmisartan [extracellular space]. beta-glucuronidase reaction product export Telmisartan, no gene assigned.
- thiomethyl-conjugate-acetaminophen [cytosol] -> thiomethyl-conjugate-acetaminophen [extracellular space]. beta-glucuronidase reaction product export thiomethyl-conjugate-acetaminophen, no gene assigned.
- Tolcapone N-Acetyl Amino Glucuronide [extracellular space] -> Tolcapone N-Acetyl Amino Glucuronide [cytosol]. transport of D-Glucuronate Tolcapone N-Acetyl Amino Glucuronide, encoded by 765099.3.441_58.peg.
- Tolcapone N-Acetyl Amino Metabolite [cytosol] -> Tolcapone N-Acetyl Amino Metabolite [extracellular space]. beta-glucuronidase reaction product export Tolcapone N-Acetyl Amino Metabolite, no gene assigned.
- Tolcapone Amine Glucuronide [extracellular space] -> Tolcapone Amine Glucuronide [cytosol]. transport of D-Glucuronate Tolcapone Amine Glucuronide, encoded by 765099.3.441_58.peg.
- Tolcapone Amine Derivative [cytosol] -> Tolcapone Amine Derivative [extracellular space]. beta-glucuronidase reaction product export Tolcapone Amine Derivative, no gene assigned.
- Tolcapone 3-Beta-D-Glucuronide [extracellular space] -> Tolcapone 3-Beta-D-Glucuronide [cytosol]. transport of D-Glucuronate Tolcapone 3-Beta-D-Glucuronide, encoded by 765099.3.441_58.peg.
- Tolcapone [cytosol] -> Tolcapone [extracellular space]. beta-glucuronidase reaction product export Tolcapone?è, no gene assigned.
- Tempol Hydroxylamine [cytosol] -> Tempol Hydroxylamine [extracellular space]. beta-glucuronidase reaction product export Tempol Hydroxylamine, no gene assigned.
- Tempol 1-O-Glucuronide And 4-O-Glucoside [extracellular space] -> Tempol 1-O-Glucuronide And 4-O-Glucoside [cytosol]. transport of D-Glucuronate Tempol 1-O-Glucuronide And 4-O-Glucoside, encoded by 765099.3.441_58.peg.
- Tempol 4-O-Glucuronide [extracellular space] -> Tempol 4-O-Glucuronide [cytosol]. transport of D-Glucuronate Tempol 4-O-Glucuronide, encoded by 765099.3.441_58.peg.
- Tempol 4-O-Glucoside [cytosol] -> Tempol 4-O-Glucoside [extracellular space]. beta-glucuronidase reaction product export Tempol 4-O-Glucoside, no gene assigned.
- Phosphoenolpyruvate [cytosol] + Trehalose [extracellular space] -> Pyruvate [cytosol] + alpha,alpha-Trehalose 6-phosphate [cytosol]. trehalose transport via PEP:Pyr PTS (EC 2.7.1.69), encoded by unknown genes and HMPREF9597_RS07225 and unknown gene. MetaNetX MNXR5126.
- H+ [extracellular space] + L-tryptophan [extracellular space] <-> H+ [cytosol] + L-tryptophan [cytosol]. L-tryptophan reversible transport via proton symport, encoded by 765099.3.1267_17.peg or 765099.3.330_17.peg. MetaNetX MNXR5145.
- thiomethyl-sulphoxide-acetaminophen-glucuronide [extracellular space] -> thiomethyl-sulphoxide-acetaminophen-glucuronide [cytosol]. transport of D-Glucuronate thiomethyl-sulphoxide-acetaminophen-glucuronide, encoded by 765099.3.441_58.peg.
- H+ [extracellular space] + L-tyrosine [extracellular space] <-> H+ [cytosol] + L-tyrosine [cytosol]. L-tyrosine reversible transport via proton symport, encoded by 765099.3.1267_17.peg or 765099.3.330_17.peg. MetaNetX MNXR5180.
- H+ [extracellular space] + uracil [extracellular space] <-> H+ [cytosol] + uracil [cytosol]. uracil transport in via proton symport reversible, encoded by HMPREF9597_RS10845 or HMPREF9597_RS06405. MetaNetX MNXR5294.
- H+ [extracellular space] + L-valine [extracellular space] <-> H+ [cytosol] + L-valine [cytosol]. L-valine reversible transport via proton symport, encoded by HMPREF9597_RS09445. MetaNetX MNXR5323.
- Sodium [extracellular space] + L-valine [extracellular space] -> Sodium [cytosol] + L-valine [cytosol]. L-Valine Transport in via Sodium Symport, encoded by 765099.3.340_27.peg. MetaNetX MNXR105189.
- 16-Glucuronide-estriol [extracellular space] -> 16-Glucuronide-estriol [cytosol]. Transport of estriol-16-glucuronide, encoded by 765099.3.441_58.peg.
- Riboflavin [extracellular space] <-> Riboflavin [cytosol]. Postulated Transport Reaction, encoded by 765099.3.2120.peg. MetaNetX MNXR104033.
- L-arginine [extracellular space] + Ornithine [cytosol] <-> L-arginine [cytosol] + Ornithine [extracellular space]. Y+Lat2 Utilized Transport, encoded by 765099.3.1756.peg. MetaNetX MNXR30738.
- Chloride [extracellular space] <-> Chloride [cytosol]. Major Facilitator(MFS) TCDB:2.A.1.14.6, encoded by WP_002519742.1 or HMPREF9597_RS08500 or WP_002515888.1 or HMPREF9597_RS10625. MetaNetX MNXR1218.
- H+ [extracellular space] + L-serine [extracellular space] -> H+ [cytosol] + L-serine [cytosol]. Major Facilitator (Mfs) Tcdb:2.A.18.8.1, no gene assigned.
- L-serine [extracellular space] <-> L-serine [cytosol]. Major Facilitator (Mfs) Tcdb:2.A.1.44.1, encoded by 765099.3.687_12.peg. MetaNetX MNXR104354.
- ATP [cytosol] + Cu2+ [extracellular space] + H2O [cytosol] -> ADP [cytosol] + Cu2+ [cytosol] + H+ [cytosol] + phosphate [cytosol]. Copper transport via ABC system (EC 3.6.3.4), encoded by HMPREF9597_RS10685 or HMPREF9597_RS03400. MetaNetX MNXR19990.
- ATP [cytosol] + Cu2+ [cytosol] + H2O [cytosol] -> ADP [cytosol] + Cu2+ [extracellular space] + H+ [cytosol] + phosphate [cytosol]. Copper export via ATPase (EC 3.6.3, 3.6.3.4), encoded by HMPREF9597_RS03400 or HMPREF9597_RS10685. MetaNetX MNXR19990.
- Hesperetin 3-O-Glucuronide (Aglycone Of Hesperidin) [extracellular space] -> Hesperetin 3-O-Glucuronide (Aglycone Of Hesperidin) [cytosol]. transport of D-Glucuronate Hesperetin 3-O-Glucuronide (Aglycone Of Hesperidin), encoded by 765099.3.441_58.peg.
- Hesperetin 3-O-Glucuronide (Aglycone Of Hesperidin) [cytosol] -> Hesperetin 3-O-Glucuronide (Aglycone Of Hesperidin) [extracellular space]. beta-glucuronidase reaction product export Hesperetin 3-O-Glucuronide (Aglycone Of Hesperidin), no gene assigned.
- Hesperetin 7-O-Glucuronide (Aglycone Of Hesperidin) [extracellular space] -> Hesperetin 7-O-Glucuronide (Aglycone Of Hesperidin) [cytosol]. transport of D-Glucuronate Hesperetin 7-O-Glucuronide (Aglycone Of Hesperidin), encoded by 765099.3.441_58.peg.
- Hesperetin 7-O-Glucuronide (Aglycone Of Hesperidin) [cytosol] -> Hesperetin 7-O-Glucuronide (Aglycone Of Hesperidin) [extracellular space]. beta-glucuronidase reaction product export Hesperetin 7-O-Glucuronide (Aglycone Of Hesperidin), no gene assigned.
- ATP [cytosol] + H2O [cytosol] + magnesium [extracellular space] -> ADP [cytosol] + H+ [cytosol] + magnesium [cytosol] + phosphate [cytosol]. magnesium transport via ABC system (EC 3.6.3.2), no gene assigned. MetaNetX MNXR3513.
- magnesium [cytosol] <-> magnesium [extracellular space]. magnesium transport in/out via permease (no H+), encoded by (WP_002515179.1 or WP_002525113.1) or HMPREF9597_RS00250. MetaNetX MNXR3516.
- ATP [cytosol] + H2O [cytosol] + D-ribose [cytosol] -> ADP [cytosol] + H+ [cytosol] + phosphate [cytosol] + D-ribose [extracellular space]. D-ribose transport out via ABC system, encoded by HMPREF9597_RS08790 and HMPREF9597_RS08805 and HMPREF9597_RS08800 and HMPREF9597_RS08810. MetaNetX MNXR69860.
- ATP [cytosol] + H2O [cytosol] + D-ribose [extracellular space] -> ADP [cytosol] + H+ [cytosol] + phosphate [cytosol] + D-ribose [cytosol]. D-ribose transport via ABC system (EC 3.6.3.17), encoded by HMPREF9597_RS08805 and HMPREF9597_RS08790 and HMPREF9597_RS08810 and HMPREF9597_RS08800. MetaNetX MNXR69860.
- N-(2-Methyl-3-Chloro-5-Hydroxyphenyl)-Anthranilic Acid [extracellular space] -> N-(2-Methyl-3-Chloro-5-Hydroxyphenyl)-Anthranilic Acid [cytosol]. transport of D-Glucuronate N-(2-Methyl-3-Chloro-5-Hydroxyphenyl)-Anthranilic Acid, encoded by 765099.3.441_58.peg.
- N-(2-Methyl-3-Chloro-5-Hydroxyphenyl)-Anthranilic Acid [cytosol] -> N-(2-Methyl-3-Chloro-5-Hydroxyphenyl)-Anthranilic Acid [extracellular space]. beta-glucuronidase reaction product export N-(2-Methyl-3-Chloro-5-Hydroxyphenyl)-Anthranilic Acid, no gene assigned.

Subsystem: Transport, extracellular